Tetracycline biosynthesis in Shewanella sediminis (strain HAW-EB3)
Subsystem of Path2Models BMID000000140205, a genome-scale metabolic model of Shewanella sediminis (strain HAW-EB3). It holds 1 reaction and 2 genes.
The model assigns no subsystems; reactions are grouped by the KEGG pathway of their KEGG reaction, so a group may be only a fragment of its pathway. Arrows are two-way because the pipeline did not curate directions.

reaction | equation | compartment | EC | gene rule | PMID
MNXR358_i: Acetyl-CoA:carbon-dioxide ligase (ADP-forming) | H(+) + malonyl-CoA(5-) + ADP + phosphate <=> acetyl-CoA(4-) + ATP + bicarbonate | intracellular | 6.4.1.2 | Ssed_4089 or Ssed_4090 | -